One subsystem of Recon3D_copy (cdanielmachado/fluxbound), a genome-scale metabolic model of Homo sapiens: 9 reactions and 100 genes (part 50 of 92).
The model file names no subsystems; reactions are grouped by the subsystem or pathway that their identifiers have in BiGG, VMH, KEGG or MetaCyc, so a group may be only a fragment of its pathway.

(continued) ATP5F1D and ATP5F1E and ATP5PB and ATP5MC2 and ATP5ME and ATP5PF and ATP5PO and ATP5MF) or (ATP5PD and ATP5MG and ATP5MGL and DMAC2L and NSF and ATP5F1A and ATP5F1B and ATP5F1C and ATP5F1D and ATP5F1E and ATP5PB and ATP5MC2 and ATP5ME and ATP5PF and ATP5PO and ATP5MF) or (ATP5PD and ATP5MG and ATP5MGL and DMAC2L and NSF and ATP5F1A and ATP5F1B and ATP5F1C and ATP5F1D and ATP5F1E and ATP5PB and ATP5MC2 and ATP5ME and ATP5PF and ATP5PO and ATP5MF) or (ATP5PD and ATP5MG and ATP5MGL and DMAC2L and NSF and ATP5F1A and ATP5F1B and ATP5F1C and ATP5F1D and ATP5F1E and ATP5PB and ATP5MC2 and ATP5ME and ATP5PF and ATP5PO and ATP5MF) or (ATP5PD and ATP5MG and ATP5MGL and DMAC2L and NSF and ATP5F1A and ATP5F1B and ATP5F1C and ATP5F1D and ATP5F1E and ATP5PB and ATP5MC2 and ATP5ME and ATP5PF and ATP5PO and ATP5MF) or (ATP5PD and ATP5MG and ATP5MGL and DMAC2L and NSF and ATP5F1A and ATP5F1B and ATP5F1C and ATP5F1D and ATP5F1E and ATP5PB and ATP5MC2 and ATP5ME and ATP5PF and ATP5PO and ATP5MF) or (ATP5PD and ATP5MG and ATP5MGL and DMAC2L and NSF and ATP5F1A and ATP5F1B and ATP5F1C and ATP5F1D and ATP5F1E and ATP5PB and ATP5MC2 and ATP5ME and ATP5PF and ATP5PO and ATP5MF) or (ATP5PD and ATP5MG and ATP5MGL and DMAC2L and NSF and ATP5F1A and ATP5F1B and ATP5F1C and ATP5F1D and ATP5F1E and ATP5PB and ATP5MC2 and ATP5ME and ATP5PF and ATP5PO and ATP5MF) or (ATP5PD and ATP5MG and ATP5MGL and DMAC2L and NSF and ATP5F1A and ATP5F1B and ATP5F1C and ATP5F1D and ATP5F1E and ATP5PB and ATP5MC2 and ATP5ME and ATP5PF and ATP5PO and ATP5MF) or (ATP5PD and ATP5MG and ATP5MGL and DMAC2L and NSF and ATP5F1A and ATP5F1B and ATP5F1C and ATP5F1D and ATP5F1E and ATP5PB and ATP5MC2 and ATP5ME and ATP5PF and ATP5PO and ATP5MF) or (ATP5PD and ATP5MG and ATP5MGL and DMAC2L and NSF and ATP5F1A and ATP5F1B and ATP5F1C and ATP5F1D and ATP5F1E and ATP5PB and ATP5MC2 and ATP5ME and ATP5PF and ATP5PO and ATP5MF) or (ATP5PD and ATP5MG and ATP5MGL and DMAC2L and NSF and ATP5F1A and ATP5F1B and ATP5F1C and ATP5F1D and ATP5F1E and ATP5PB and ATP5MC2 and ATP5ME and ATP5PF and ATP5PO and ATP5MF) or (ATP5PD and ATP5MG and ATP5MGL and DMAC2L and NSF and ATP5F1A and ATP5F1B and ATP5F1C and ATP5F1D and ATP5F1E and ATP5PB and ATP5MC2 and ATP5ME and ATP5PF and ATP5PO and ATP5MF) or (ATP5PD and ATP5MG and ATP5MGL and DMAC2L and NSF and ATP5F1A and ATP5F1B and ATP5F1C and ATP5F1D and ATP5F1E and ATP5PB and ATP5MC2 and ATP5ME and ATP5PF and ATP5PO and ATP5MF) or (ATP5PD and ATP5MG and ATP5MGL and DMAC2L and NSF and ATP5F1A and ATP5F1B and ATP5F1C and ATP5F1D and ATP5F1E and ATP5PB and ATP5MC2 and ATP5ME and ATP5PF and ATP5PO and ATP5MF) or (ATP5PD and ATP5MG and ATP5MGL and DMAC2L and NSF and ATP5F1A and ATP5F1B and ATP5F1C and ATP5F1D and ATP5F1E and ATP5PB and ATP5MC2 and ATP5ME and ATP5PF and ATP5PO and ATP5MF) or (ATP5PD and ATP5MG and ATP5MGL and DMAC2L and NSF and ATP5F1A and ATP5F1B and ATP5F1C and ATP5F1D and ATP5F1E and ATP5PB and ATP5MC2 and ATP5ME and ATP5PF and ATP5PO and ATP5MF) or (ATP5PD and ATP5MG and ATP5MGL and DMAC2L and NSF and ATP5F1A and ATP5F1B and ATP5F1C and ATP5F1D and ATP5F1E and ATP5PB and ATP5MC2 and ATP5ME and ATP5PF and ATP5PO and ATP5MF) or (ATP5PD and ATP5MG and ATP5MGL and DMAC2L and NSF and ATP5F1A and ATP5F1B and ATP5F1C and ATP5F1D and ATP5F1E and ATP5PB and ATP5MC2 and ATP5ME and ATP5PF and ATP5PO and ATP5MF) or (ATP5PD and ATP5MG and ATP5MGL and DMAC2L and NSF and ATP5F1A and ATP5F1B and ATP5F1C and ATP5F1D and ATP5F1E and ATP5PB and ATP5MC2 and ATP5ME and ATP5PF and ATP5PO and ATP5MF) or (ATP5PD and ATP5MG and ATP5MGL and DMAC2L and NSF and ATP5F1A and ATP5F1B and ATP5F1C and ATP5F1D and ATP5F1E and ATP5PB and ATP5MC2 and ATP5ME and ATP5PF and ATP5PO and ATP5MF) or (ATP5PD and ATP5MG and ATP5MGL and DMAC2L and NSF and ATP5F1A and ATP5F1B and ATP5F1C and ATP5F1D and ATP5F1E and ATP5PB and ATP5MC2 and ATP5ME and ATP5PF and ATP5PO and ATP5MF) or (ATP5PD and ATP5MG and ATP5MGL and DMAC2L and NSF and ATP5F1A and ATP5F1B and ATP5F1C and ATP5F1D and ATP5F1E and ATP5PB and ATP5MC2 and ATP5ME and ATP5PF and ATP5PO and ATP5MF) or (ATP5PD and ATP5MG and ATP5MGL and DMAC2L and NSF and ATP5F1A and ATP5F1B and ATP5F1C and ATP5F1D and ATP5F1E and ATP5PB and ATP5MC2 and ATP5ME and ATP5PF and ATP5PO and ATP5MF) or (ATP5PD and ATP5MG and ATP5MGL and DMAC2L and NSF and ATP5F1A and ATP5F1B and ATP5F1C and ATP5F1D and ATP5F1E and ATP5PB and ATP5MC2 and ATP5ME and ATP5PF and ATP5PO and ATP5MF) or (ATP5PD and ATP5MG and ATP5MGL and DMAC2L and NSF and ATP5F1A and ATP5F1B and ATP5F1C and ATP5F1D and ATP5F1E and ATP5PB and ATP5MC2 and ATP5ME and ATP5PF and ATP5PO and ATP5MF) or (ATP5PD and ATP5MG and ATP5MGL and DMAC2L and NSF and ATP5F1A and ATP5F1B and ATP5F1C and ATP5F1D and ATP5F1E and ATP5PB and ATP5MC2 and ATP5ME and ATP5PF and ATP5PO and ATP5MF) or (ATP5PD and ATP5MG and ATP5MGL and DMAC2L and NSF and ATP5F1A and ATP5F1B and ATP5F1C and ATP5F1D and ATP5F1E and ATP5PB and ATP5MC2 and ATP5ME and ATP5PF and ATP5PO and ATP5MF) or (ATP5PD and ATP5MG and ATP5MGL and DMAC2L and NSF and ATP5F1A and ATP5F1B and ATP5F1C and ATP5F1D and ATP5F1E and ATP5PB and ATP5MC2 and ATP5ME and ATP5PF and ATP5PO and ATP5MF) or (ATP5PD and ATP5MG and ATP5MGL and DMAC2L and NSF and ATP5F1A and ATP5F1B and ATP5F1C and ATP5F1D and ATP5F1E and ATP5PB and ATP5MC3 and ATP5ME and ATP5PF and ATP5PO and ATP5MF) or (ATP5PD and ATP5MG and ATP5MGL and DMAC2L and NSF and ATP5F1A and ATP5F1B and ATP5F1C and ATP5F1D and ATP5F1E and ATP5PB and ATP5MC3 and ATP5ME and ATP5PF and ATP5PO and ATP5MF) or (ATP5PD and ATP5MG and ATP5MGL and DMAC2L and NSF and ATP5F1A and ATP5F1B and ATP5F1C and ATP5F1D and ATP5F1E and ATP5PB and ATP5MC3 and ATP5ME and ATP5PF and ATP5PO and ATP5MF) or (ATP5PD and ATP5MG and ATP5MGL and DMAC2L and NSF and ATP5F1A and ATP5F1B and ATP5F1C and ATP5F1D and ATP5F1E and ATP5PB and ATP5MC3 and ATP5ME and ATP5PF and ATP5PO and ATP5MF) or (ATP5PD and ATP5MG and ATP5MGL and DMAC2L and NSF and ATP5F1A and ATP5F1B and ATP5F1C and ATP5F1D and ATP5F1E and ATP5PB and ATP5MC3 and ATP5ME and ATP5PF and ATP5PO and ATP5MF) or (ATP5PD and ATP5MG and ATP5MGL and DMAC2L and NSF and ATP5F1A and ATP5F1B and ATP5F1C and ATP5F1D and ATP5F1E and ATP5PB and ATP5MC3 and ATP5ME and ATP5PF and ATP5PO and ATP5MF) or (ATP5PD and ATP5MG and ATP5MGL and DMAC2L and NSF and ATP5F1A and ATP5F1B and ATP5F1C and ATP5F1D and ATP5F1E and ATP5PB and ATP5MC3 and ATP5ME and ATP5PF and ATP5PO and ATP5MF) or (ATP5PD and ATP5MG and ATP5MGL and DMAC2L and NSF and ATP5F1A and ATP5F1B and ATP5F1C and ATP5F1D and ATP5F1E and ATP5PB and ATP5MC3 and ATP5ME and ATP5PF and ATP5PO and ATP5MF) or (ATP5PD and ATP5MG and ATP5MGL and DMAC2L and NSF and ATP5F1A and ATP5F1B and ATP5F1C and ATP5F1D and ATP5F1E and ATP5PB and ATP5MC3 and ATP5ME and ATP5PF and ATP5PO and ATP5MF) or (ATP5PD and ATP5MG and ATP5MGL and DMAC2L and NSF and ATP5F1A and ATP5F1B and ATP5F1C and ATP5F1D and ATP5F1E and ATP5PB and ATP5MC3 and ATP5ME and ATP5PF and ATP5PO and ATP5MF) or (ATP5PD and ATP5MG and ATP5MGL and DMAC2L and NSF and ATP5F1A and ATP5F1B and ATP5F1C and ATP5F1D and ATP5F1E and ATP5PB and ATP5MC3 and ATP5ME and ATP5PF and ATP5PO and ATP5MF) or (ATP5PD and ATP5MG and ATP5MGL and DMAC2L and NSF and ATP5F1A and ATP5F1B and ATP5F1C and ATP5F1D and ATP5F1E and ATP5PB and ATP5MC3 and ATP5ME and ATP5PF and ATP5PO and ATP5MF) or (ATP5PD and ATP5MG and ATP5MGL and DMAC2L and NSF and ATP5F1A and ATP5F1B and ATP5F1C and ATP5F1D and ATP5F1E and ATP5PB and ATP5MC3 and ATP5ME and ATP5PF and ATP5PO and ATP5MF) or (ATP5PD and ATP5MG and ATP5MGL and DMAC2L and NSF and ATP5F1A and ATP5F1B and ATP5F1C and ATP5F1D and ATP5F1E and ATP5PB and ATP5MC3 and ATP5ME and ATP5PF and ATP5PO and ATP5MF) or (ATP5PD and ATP5MG and ATP5MGL and DMAC2L and NSF and ATP5F1A and ATP5F1B and ATP5F1C and ATP5F1D and ATP5F1E and ATP5PB and ATP5MC3 and ATP5ME and ATP5PF and ATP5PO and ATP5MF) or (ATP5PD and ATP5MG and ATP5MGL and DMAC2L and NSF and ATP5F1A and ATP5F1B and ATP5F1C and ATP5F1D and ATP5F1E and ATP5PB and ATP5MC3 and ATP5ME and ATP5PF and ATP5PO and ATP5MF) or (ATP5PD and ATP5MG and ATP5MGL and DMAC2L and NSF and ATP5F1A and ATP5F1B and ATP5F1C and ATP5F1D and ATP5F1E and ATP5PB and ATP5MC3 and ATP5ME and ATP5PF and ATP5PO and ATP5MF) or (ATP5PD and ATP5MG and ATP5MGL and DMAC2L and NSF and ATP5F1A and ATP5F1B and ATP5F1C and ATP5F1D and ATP5F1E and ATP5PB and ATP5MC3 and ATP5ME and ATP5PF and ATP5PO and ATP5MF) or (ATP5PD and ATP5MG and ATP5MGL and DMAC2L and NSF and ATP5F1A and ATP5F1B and ATP5F1C and ATP5F1D and ATP5F1E and ATP5PB and ATP5MC3 and ATP5ME and ATP5PF and ATP5PO and ATP5MF) or (ATP5PD and ATP5MG and ATP5MGL and DMAC2L and NSF and ATP5F1A and ATP5F1B and ATP5F1C and ATP5F1D and ATP5F1E and ATP5PB and ATP5MC3 and ATP5ME and ATP5PF and ATP5PO and ATP5MF) or (ATP5PD and ATP5MG and ATP5MGL and DMAC2L and NSF and ATP5F1A and ATP5F1B and ATP5F1C and ATP5F1D and ATP5F1E and ATP5PB and ATP5MC3 and ATP5ME and ATP5PF and ATP5PO and ATP5MF) or (ATP5PD and ATP5MG and ATP5MGL and DMAC2L and NSF and ATP5F1A and ATP5F1B and ATP5F1C and ATP5F1D and ATP5F1E and ATP5PB and ATP5MC3 and ATP5ME and ATP5PF and ATP5PO and ATP5MF) or (ATP5PD and ATP5MG and ATP5MGL and DMAC2L and NSF and ATP5F1A and ATP5F1B and ATP5F1C and ATP5F1D and ATP5F1E and ATP5PB and ATP5MC3 and ATP5ME and ATP5PF and ATP5PO and ATP5MF) or (ATP5PD and ATP5MG and ATP5MGL and DMAC2L and NSF and ATP5F1A and ATP5F1B and ATP5F1C and ATP5F1D and ATP5F1E and ATP5PB and ATP5MC3 and ATP5ME and ATP5PF and ATP5PO and ATP5MF) or (ATP5PD and ATP5MG and ATP5MGL and DMAC2L and NSF and ATP5F1A and ATP5F1B and ATP5F1C and ATP5F1D and ATP5F1E and ATP5PB and ATP5MC3 and ATP5ME and ATP5PF and ATP5PO and ATP5MF) or (ATP5PD and ATP5MG and ATP5MGL and DMAC2L and NSF and ATP5F1A and ATP5F1B and ATP5F1C and ATP5F1D and ATP5F1E and ATP5PB and ATP5MC3 and ATP5ME and ATP5PF and ATP5PO and ATP5MF) or (ATP5PD and ATP5MG and ATP5MGL and DMAC2L and NSF and ATP5F1A and ATP5F1B and ATP5F1C and ATP5F1D and ATP5F1E and ATP5PB and ATP5MC3 and ATP5ME and ATP5PF and ATP5PO and ATP5MF) or (ATP5PD and ATP5MG and ATP5MGL and DMAC2L and NSF and ATP5F1A and ATP5F1B and ATP5F1C and ATP5F1D and ATP5F1E and ATP5PB and ATP5MC3 and ATP5ME and ATP5PF and ATP5PO and ATP5MF) or (ATP5PD and ATP5MG and ATP5MGL and DMAC2L and NSF and ATP5F1A and ATP5F1B and ATP5F1C and ATP5F1D and ATP5F1E and ATP5PB and ATP5MC3 and ATP5ME and ATP5PF and ATP5PO and ATP5MF) or (ATP5PD and ATP5MG and ATP5MGL and DMAC2L and NSF and ATP5F1A and ATP5F1B and ATP5F1C and ATP5F1D and ATP5F1E and ATP5PB and ATP5MC3 and ATP5ME and ATP5PF and ATP5PO and ATP5MF) or (ATP5PD and ATP5MG and ATP5MGL and DMAC2L and NSF and ATP5F1A and ATP5F1B and ATP5F1C and ATP5F1D and ATP5F1E and ATP5PB and ATP5MC3 and ATP5ME and ATP5PF and ATP5PO and ATP5MF) or (ATP5PD and ATP5MG and ATP5MGL and DMAC2L and NSF and ATP5F1A and ATP5F1B and ATP5F1C and ATP5F1D and ATP5F1E and ATP5PB and ATP5MC3 and ATP5ME and ATP5PF and ATP5PO and ATP5MF) or (ATP5PD and ATP5MG and ATP5MGL and DMAC2L and NSF and ATP5F1A and ATP5F1B and ATP5F1C and ATP5F1D and ATP5F1E and ATP5PB and ATP5MC3 and ATP5ME and ATP5PF and ATP5PO and ATP5MF) or (ATP5PD and ATP5MG and ATP5MGL and DMAC2L and NSF and ATP5F1A and ATP5F1B and ATP5F1C and ATP5F1D and ATP5F1E and ATP5PB and ATP5MC3 and ATP5ME and ATP5PF and ATP5PO and ATP5MF) or (ATP5PD and ATP5MG and ATP5MGL and DMAC2L and NSF and ATP5F1A and ATP5F1B and ATP5F1C and ATP5F1D and ATP5F1E and ATP5PB and ATP5MC3 and ATP5ME and ATP5PF and ATP5PO and ATP5MF) or (ATP5PD and ATP5MG and ATP5MGL and DMAC2L and NSF and ATP5F1A and ATP5F1B and ATP5F1C and ATP5F1D and ATP5F1E and ATP5PB and ATP5MC3 and ATP5ME and ATP5PF and ATP5PO and ATP5MF) or (ATP5PD and ATP5MG and ATP5MGL and DMAC2L and NSF and ATP5F1A and ATP5F1B and ATP5F1C and ATP5F1D and ATP5F1E and ATP5PB and ATP5MC3 and ATP5ME and ATP5PF and ATP5PO and ATP5MF) or (ATP5PD and ATP5MG and ATP5MGL and DMAC2L and NSF and ATP5F1A and ATP5F1B and ATP5F1C and ATP5F1D and ATP5F1E and ATP5PB and ATP5MC3 and ATP5ME and ATP5PF and ATP5PO and ATP5MF) or (ATP5PD and ATP5MG and ATP5MGL and DMAC2L and NSF and ATP5F1A and ATP5F1B and ATP5F1C and ATP5F1D and ATP5F1E and ATP5PB and ATP5MC3 and ATP5ME and ATP5PF and ATP5PO and ATP5MF) or (ATP5PD and ATP5MG and ATP5MGL and DMAC2L and NSF and ATP5F1A and ATP5F1B and ATP5F1C and ATP5F1D and ATP5F1E and ATP5PB and ATP5MC3 and ATP5ME and ATP5PF and ATP5PO and ATP5MF) or (ATP5PD and ATP5MG and ATP5MGL and DMAC2L and NSF and ATP5F1A and ATP5F1B and ATP5F1C and ATP5F1D and ATP5F1E and ATP5PB and ATP5MC3 and ATP5ME and ATP5PF and ATP5PO and ATP5MF) or (ATP5PD and ATP5MG and ATP5MGL and DMAC2L and NSF and ATP5F1A and ATP5F1B and ATP5F1C and ATP5F1D and ATP5F1E and ATP5PB and ATP5MC3 and ATP5ME and ATP5PF and ATP5PO and ATP5MF) or (ATP5PD and ATP5MG and ATP5MGL and DMAC2L and NSF and ATP5F1A and ATP5F1B and ATP5F1C and ATP5F1D and ATP5F1E and ATP5PB and ATP5MC3 and ATP5ME and ATP5PF and ATP5PO and ATP5MF) or (ATP5PD and ATP5MG and ATP5MGL and DMAC2L and NSF and ATP5F1A and ATP5F1B and ATP5F1C and ATP5F1D and ATP5F1E and ATP5PB and ATP5MC3 and ATP5ME and ATP5PF and ATP5PO and ATP5MF) or (ATP5PD and ATP5MG and ATP5MGL and DMAC2L and NSF and ATP5F1A and ATP5F1B and ATP5F1C and ATP5F1D and ATP5F1E and ATP5PB and ATP5MC3 and ATP5ME and ATP5PF and ATP5PO and ATP5MF) or (ATP5PD and ATP5MG and ATP5MGL and DMAC2L and NSF and ATP5F1A and ATP5F1B and ATP5F1C and ATP5F1D and ATP5F1E and ATP5PB and ATP5MC1 and ATP5ME and ATP5PF and ATP5PO and ATP5MF) or (ATP5PD and ATP5MG and ATP5MGL and DMAC2L and NSF and ATP5F1A and ATP5F1B and ATP5F1C and ATP5F1D and ATP5F1E and ATP5PB and ATP5MC1 and ATP5ME and ATP5PF and ATP5PO and ATP5MF) or (ATP5PD and ATP5MG and ATP5MGL and DMAC2L and NSF and ATP5F1A and ATP5F1B and ATP5F1C and ATP5F1D and ATP5F1E and ATP5PB and ATP5MC1 and ATP5ME and ATP5PF and ATP5PO and ATP5MF) or (ATP5PD and ATP5MG and ATP5MGL and DMAC2L and NSF and ATP5F1A and ATP5F1B and ATP5F1C and ATP5F1D and ATP5F1E and ATP5PB and ATP5MC1 and ATP5ME and ATP5PF and ATP5PO and ATP5MF) or (ATP5PD and ATP5MG and ATP5MGL and DMAC2L and NSF and ATP5F1A and ATP5F1B and ATP5F1C and ATP5F1D and ATP5F1E and ATP5PB and ATP5MC1 and ATP5ME and ATP5PF and ATP5PO and ATP5MF) or (ATP5PD and ATP5MG and ATP5MGL and DMAC2L and NSF and ATP5F1A and ATP5F1B and ATP5F1C and ATP5F1D and ATP5F1E and ATP5PB and ATP5MC1 and ATP5ME and ATP5PF and ATP5PO and ATP5MF) or (ATP5PD and ATP5MG and ATP5MGL and DMAC2L and NSF and ATP5F1A and ATP5F1B and ATP5F1C and ATP5F1D and ATP5F1E and ATP5PB and ATP5MC1 and ATP5ME and ATP5PF and ATP5PO and ATP5MF) or (ATP5PD and ATP5MG and ATP5MGL and DMAC2L and NSF and ATP5F1A and ATP5F1B and ATP5F1C and ATP5F1D and ATP5F1E and ATP5PB and ATP5MC1 and ATP5ME and ATP5PF and ATP5PO and ATP5MF) or (ATP5PD and ATP5MG and ATP5MGL and DMAC2L and NSF and ATP5F1A and ATP5F1B and ATP5F1C and ATP5F1D and ATP5F1E and ATP5PB and ATP5MC1 and ATP5ME and ATP5PF and ATP5PO and ATP5MF) or (ATP5PD and ATP5MG and ATP5MGL and DMAC2L and NSF and ATP5F1A and ATP5F1B and ATP5F1C and ATP5F1D and ATP5F1E and ATP5PB and ATP5MC1 and ATP5ME and ATP5PF and ATP5PO and ATP5MF) or (ATP5PD and ATP5MG and ATP5MGL and DMAC2L and NSF and ATP5F1A and ATP5F1B and ATP5F1C and ATP5F1D and ATP5F1E and ATP5PB and ATP5MC1 and ATP5ME and ATP5PF and ATP5PO and ATP5MF) or (ATP5PD and ATP5MG and ATP5MGL and DMAC2L and NSF and ATP5F1A and ATP5F1B and ATP5F1C and ATP5F1D and ATP5F1E and ATP5PB and ATP5MC1 and ATP5ME and ATP5PF and ATP5PO and ATP5MF) or (ATP5PD and ATP5MG and ATP5MGL and DMAC2L and NSF and ATP5F1A and ATP5F1B and ATP5F1C and ATP5F1D and ATP5F1E and ATP5PB and ATP5MC1 and ATP5ME and ATP5PF and ATP5PO and ATP5MF) or (ATP5PD and ATP5MG and ATP5MGL and DMAC2L and NSF and ATP5F1A and ATP5F1B and ATP5F1C and ATP5F1D and ATP5F1E and ATP5PB and ATP5MC1 and ATP5ME and ATP5PF and ATP5PO and ATP5MF) or (ATP5PD and ATP5MG and ATP5MGL and DMAC2L and NSF and ATP5F1A and ATP5F1B and ATP5F1C and ATP5F1D and ATP5F1E and ATP5PB and ATP5MC1 and ATP5ME and ATP5PF and ATP5PO and ATP5MF) or (ATP5PD and ATP5MG and ATP5MGL and DMAC2L and NSF and ATP5F1A and ATP5F1B and ATP5F1C and ATP5F1D and ATP5F1E and ATP5PB and ATP5MC1 and ATP5ME and ATP5PF and ATP5PO and ATP5MF) or (ATP5PD and ATP5MG and ATP5MGL and DMAC2L and NSF and ATP5F1A and ATP5F1B and ATP5F1C and ATP5F1D and ATP5F1E and ATP5PB and ATP5MC1 and ATP5ME and ATP5PF and ATP5PO and ATP5MF) or (ATP5PD and ATP5MG and ATP5MGL and DMAC2L and NSF and ATP5F1A and ATP5F1B and ATP5F1C and ATP5F1D and ATP5F1E and ATP5PB and ATP5MC1 and ATP5ME and ATP5PF and ATP5PO and ATP5MF) or (ATP5PD and ATP5MG and ATP5MGL and DMAC2L and NSF and ATP5F1A and ATP5F1B and ATP5F1C and ATP5F1D and ATP5F1E and ATP5PB and ATP5MC1 and ATP5ME and ATP5PF and ATP5PO and ATP5MF) or (ATP5PD and ATP5MG and ATP5MGL and DMAC2L and NSF and ATP5F1A and ATP5F1B and ATP5F1C and ATP5F1D and ATP5F1E and ATP5PB and ATP5MC1 and ATP5ME and ATP5PF and ATP5PO and ATP5MF) or (ATP5PD and ATP5MG and ATP5MGL and DMAC2L and NSF and ATP5F1A and ATP5F1B and ATP5F1C and ATP5F1D and ATP5F1E and ATP5PB and ATP5MC1 and ATP5ME and ATP5PF and ATP5PO and ATP5MF) or (ATP5PD and ATP5MG and ATP5MGL and DMAC2L and NSF and ATP5F1A and ATP5F1B and ATP5F1C and ATP5F1D and ATP5F1E and ATP5PB and ATP5MC1 and ATP5ME and ATP5PF and ATP5PO and ATP5MF) or (ATP5PD and ATP5MG and ATP5MGL and DMAC2L and NSF and ATP5F1A and ATP5F1B and ATP5F1C and ATP5F1D and ATP5F1E and ATP5PB and ATP5MC1 and ATP5ME and ATP5PF and ATP5PO and ATP5MF) or (ATP5PD and ATP5MG and ATP5MGL and DMAC2L and NSF and ATP5F1A and ATP5F1B and ATP5F1C and ATP5F1D and ATP5F1E and ATP5PB and ATP5MC1 and ATP5ME and ATP5PF and ATP5PO and ATP5MF) or (ATP5PD and ATP5MG and ATP5MGL and DMAC2L and NSF and ATP5F1A and ATP5F1B and ATP5F1C and ATP5F1D and ATP5F1E and ATP5PB and ATP5MC1 and ATP5ME and ATP5PF and ATP5PO and ATP5MF) or (ATP5PD and ATP5MG and ATP5MGL and DMAC2L and NSF and ATP5F1A and ATP5F1B and ATP5F1C and ATP5F1D and ATP5F1E and ATP5PB and ATP5MC1 and ATP5ME and ATP5PF and ATP5PO and ATP5MF) or (ATP5PD and ATP5MG and ATP5MGL and DMAC2L and NSF and ATP5F1A and ATP5F1B and ATP5F1C and ATP5F1D and ATP5F1E and ATP5PB and ATP5MC1 and ATP5ME and ATP5PF and ATP5PO and ATP5MF) or (ATP5PD and ATP5MG and ATP5MGL and DMAC2L and NSF and ATP5F1A and ATP5F1B and ATP5F1C and ATP5F1D and ATP5F1E and ATP5PB and ATP5MC1 and ATP5ME and ATP5PF and ATP5PO and ATP5MF) or (ATP5PD and ATP5MG and ATP5MGL and DMAC2L and NSF and ATP5F1A and ATP5F1B and ATP5F1C and ATP5F1D and ATP5F1E and ATP5PB and ATP5MC1 and ATP5ME and ATP5PF and ATP5PO and ATP5MF) or (ATP5PD and ATP5MG and ATP5MGL and DMAC2L and NSF and ATP5F1A and ATP5F1B and ATP5F1C and ATP5F1D and ATP5F1E and ATP5PB and ATP5MC1 and ATP5ME and ATP5PF and ATP5PO and ATP5MF) or (ATP5PD and ATP5MG and ATP5MGL and DMAC2L and NSF and ATP5F1A and ATP5F1B and ATP5F1C and ATP5F1D and ATP5F1E and ATP5PB and ATP5MC2 and ATP5ME and ATP5PF and ATP5PO and ATP5MF) or (ATP5PD and ATP5MG and ATP5MGL and DMAC2L and NSF and ATP5F1A and ATP5F1B and ATP5F1C and ATP5F1D and ATP5F1E and ATP5PB and ATP5MC2 and ATP5ME and ATP5PF and ATP5PO and ATP5MF) or (ATP5PD and ATP5MG and ATP5MGL and DMAC2L and NSF and ATP5F1A and ATP5F1B and ATP5F1C and ATP5F1D and ATP5F1E and ATP5PB and ATP5MC2 and ATP5ME and ATP5PF and ATP5PO and ATP5MF) or (ATP5PD and ATP5MG and ATP5MGL and DMAC2L and NSF and ATP5F1A and ATP5F1B and ATP5F1C and ATP5F1D and ATP5F1E and ATP5PB and ATP5MC2 and ATP5ME and ATP5PF and ATP5PO and ATP5MF) or (ATP5PD and ATP5MG and ATP5MGL and DMAC2L and NSF and ATP5F1A and ATP5F1B and ATP5F1C and ATP5F1D and ATP5F1E and ATP5PB and ATP5MC2 and ATP5ME and ATP5PF and ATP5PO and ATP5MF) or (ATP5PD and ATP5MG and ATP5MGL and DMAC2L and NSF and ATP5F1A and ATP5F1B and ATP5F1C and ATP5F1D and ATP5F1E and ATP5PB and ATP5MC2 and ATP5ME and ATP5PF and ATP5PO and ATP5MF) or (ATP5PD and ATP5MG and ATP5MGL and DMAC2L and NSF and ATP5F1A and ATP5F1B and ATP5F1C and ATP5F1D and ATP5F1E and ATP5PB and ATP5MC2 and ATP5ME and ATP5PF and ATP5PO and ATP5MF) or (ATP5PD and ATP5MG and ATP5MGL and DMAC2L and NSF and ATP5F1A and ATP5F1B and ATP5F1C and ATP5F1D and ATP5F1E and ATP5PB and ATP5MC2 and ATP5ME and ATP5PF and ATP5PO and ATP5MF) or (ATP5PD and ATP5MG and ATP5MGL and DMAC2L and NSF and ATP5F1A and ATP5F1B and ATP5F1C and ATP5F1D and ATP5F1E and ATP5PB and ATP5MC2 and ATP5ME and ATP5PF and ATP5PO and ATP5MF) or (ATP5PD and ATP5MG and ATP5MGL and DMAC2L and NSF and ATP5F1A and ATP5F1B and ATP5F1C and ATP5F1D and ATP5F1E and ATP5PB and ATP5MC2 and ATP5ME and ATP5PF and ATP5PO and ATP5MF) or (ATP5PD and ATP5MG and ATP5MGL and DMAC2L and NSF and ATP5F1A and ATP5F1B and ATP5F1C and ATP5F1D and ATP5F1E and ATP5PB and ATP5MC2 and ATP5ME and ATP5PF and ATP5PO and ATP5MF) or (ATP5PD and ATP5MG and ATP5MGL and DMAC2L and NSF and ATP5F1A and ATP5F1B and ATP5F1C and ATP5F1D and ATP5F1E and ATP5PB and ATP5MC2 and ATP5ME and ATP5PF and ATP5PO and ATP5MF) or (ATP5PD and ATP5MG and ATP5MGL and DMAC2L and NSF and ATP5F1A and ATP5F1B and ATP5F1C and ATP5F1D and ATP5F1E and ATP5PB and ATP5MC2 and ATP5ME and ATP5PF and ATP5PO and ATP5MF) or (ATP5PD and ATP5MG and ATP5MGL and DMAC2L and NSF and ATP5F1A and ATP5F1B and ATP5F1C and ATP5F1D and ATP5F1E and ATP5PB and ATP5MC2 and ATP5ME and ATP5PF and ATP5PO and ATP5MF) or (ATP5PD and ATP5MG and ATP5MGL and DMAC2L and NSF and ATP5F1A and ATP5F1B and ATP5F1C and ATP5F1D and ATP5F1E and ATP5PB and ATP5MC2 and ATP5ME and ATP5PF and ATP5PO and ATP5MF) or (ATP5PD and ATP5MG and ATP5MGL and DMAC2L and NSF and ATP5F1A and ATP5F1B and ATP5F1C and ATP5F1D and ATP5F1E and ATP5PB and ATP5MC2 and ATP5ME and ATP5PF and ATP5PO and ATP5MF) or (ATP5PD and ATP5MG and ATP5MGL and DMAC2L and NSF and ATP5F1A and ATP5F1B and ATP5F1C and ATP5F1D and ATP5F1E and ATP5PB and ATP5MC2 and ATP5ME and ATP5PF and ATP5PO and ATP5MF) or (ATP5PD and ATP5MG and ATP5MGL and DMAC2L and NSF and ATP5F1A and ATP5F1B and ATP5F1C and ATP5F1D and ATP5F1E and ATP5PB and ATP5MC2 and ATP5ME and ATP5PF and ATP5PO and ATP5MF) or (ATP5PD and ATP5MG and ATP5MGL and DMAC2L and NSF and ATP5F1A and ATP5F1B and ATP5F1C and ATP5F1D and ATP5F1E and ATP5PB and ATP5MC2 and ATP5ME and ATP5PF and ATP5PO and ATP5MF) or (ATP5PD and ATP5MG and ATP5MGL and DMAC2L and NSF and ATP5F1A and ATP5F1B and ATP5F1C and ATP5F1D and ATP5F1E and ATP5PB and ATP5MC2 and ATP5ME and ATP5PF and ATP5PO and ATP5MF) or (ATP5PD and ATP5MG and ATP5MGL and DMAC2L and NSF and ATP5F1A and ATP5F1B and ATP5F1C and ATP5F1D and ATP5F1E and ATP5PB and ATP5MC2 and ATP5ME and ATP5PF and ATP5PO and ATP5MF) or (ATP5PD and ATP5MG and ATP5MGL and DMAC2L and NSF and ATP5F1A and ATP5F1B and ATP5F1C and ATP5F1D and ATP5F1E and ATP5PB and ATP5MC2 and ATP5ME and ATP5PF and ATP5PO and ATP5MF) or (ATP5PD and ATP5MG and ATP5MGL and DMAC2L and NSF and ATP5F1A and ATP5F1B and ATP5F1C and ATP5F1D and ATP5F1E and ATP5PB and ATP5MC2 and ATP5ME and ATP5PF and ATP5PO and ATP5MF) or (ATP5PD and ATP5MG and ATP5MGL and DMAC2L and NSF and ATP5F1A and ATP5F1B and ATP5F1C and ATP5F1D and ATP5F1E and ATP5PB and ATP5MC2 and ATP5ME and ATP5PF and ATP5PO and ATP5MF) or (ATP5PD and ATP5MG and ATP5MGL and DMAC2L and NSF and ATP5F1A and ATP5F1B and ATP5F1C and ATP5F1D and ATP5F1E and ATP5PB and ATP5MC2 and ATP5ME and ATP5PF and ATP5PO and ATP5MF) or (ATP5PD and ATP5MG and ATP5MGL and DMAC2L and NSF and ATP5F1A and ATP5F1B and ATP5F1C and ATP5F1D and ATP5F1E and ATP5PB and ATP5MC2 and ATP5ME and ATP5PF and ATP5PO and ATP5MF) or (ATP5PD and ATP5MG and ATP5MGL and DMAC2L and NSF and ATP5F1A and ATP5F1B and ATP5F1C and ATP5F1D and ATP5F1E and ATP5PB and ATP5MC2 and ATP5ME and ATP5PF and ATP5PO and ATP5MF) or (ATP5PD and ATP5MG and ATP5MGL and DMAC2L and NSF and ATP5F1A and ATP5F1B and ATP5F1C and ATP5F1D and ATP5F1E and ATP5PB and ATP5MC2 and ATP5ME and ATP5PF and ATP5PO and ATP5MF) or (ATP5PD and ATP5MG and ATP5MGL and DMAC2L and NSF and ATP5F1A and ATP5F1B and ATP5F1C and ATP5F1D and ATP5F1E and ATP5PB and ATP5MC2 and ATP5ME and ATP5PF and ATP5PO and ATP5MF) or (ATP5PD and ATP5MG and ATP5MGL and DMAC2L and NSF and ATP5F1A and ATP5F1B and ATP5F1C and ATP5F1D and ATP5F1E and ATP5PB and ATP5MC2 and ATP5ME and ATP5PF and ATP5PO and ATP5MF) or (ATP5PD and ATP5MG and ATP5MGL and DMAC2L and NSF and ATP5F1A and ATP5F1B and ATP5F1C and ATP5F1D and ATP5F1E and ATP5PB and ATP5MC3 and ATP5ME and ATP5PF and ATP5PO and ATP5MF) or (ATP5PD and ATP5MG and ATP5MGL and DMAC2L and NSF and ATP5F1A and ATP5F1B and ATP5F1C and ATP5F1D and ATP5F1E and ATP5PB and ATP5MC3 and ATP5ME and ATP5PF and ATP5PO and ATP5MF) or (ATP5PD and ATP5MG and ATP5MGL and DMAC2L and NSF and ATP5F1A and ATP5F1B and ATP5F1C and ATP5F1D and ATP5F1E and ATP5PB and ATP5MC3 and ATP5ME and ATP5PF and ATP5PO and ATP5MF) or (ATP5PD and ATP5MG and ATP5MGL and DMAC2L and NSF and ATP5F1A and ATP5F1B and ATP5F1C and ATP5F1D and ATP5F1E and ATP5PB and ATP5MC3 and ATP5ME and ATP5PF and ATP5PO and ATP5MF) or (ATP5PD and ATP5MG and ATP5MGL and DMAC2L and NSF and ATP5F1A and ATP5F1B and ATP5F1C and ATP5F1D and ATP5F1E and ATP5PB and ATP5MC3 and ATP5ME and ATP5PF and ATP5PO and ATP5MF) or (ATP5PD and ATP5MG and ATP5MGL and DMAC2L and NSF and ATP5F1A and ATP5F1B and ATP5F1C and ATP5F1D and ATP5F1E and ATP5PB and ATP5MC3 and ATP5ME and ATP5PF and ATP5PO and ATP5MF) or (ATP5PD and ATP5MG and ATP5MGL and DMAC2L and NSF and ATP5F1A and ATP5F1B and ATP5F1C and ATP5F1D and ATP5F1E and ATP5PB and ATP5MC3 and ATP5ME and ATP5PF and ATP5PO and ATP5MF) or (ATP5PD and ATP5MG and ATP5MGL and DMAC2L and NSF and ATP5F1A and ATP5F1B and ATP5F1C and ATP5F1D and ATP5F1E and ATP5PB and ATP5MC3 and ATP5ME and ATP5PF and ATP5PO and ATP5MF) or (ATP5PD and ATP5MG and ATP5MGL and DMAC2L and NSF and ATP5F1A and ATP5F1B and ATP5F1C and ATP5F1D and ATP5F1E and ATP5PB and ATP5MC3 and ATP5ME and ATP5PF and ATP5PO and ATP5MF) or (ATP5PD and ATP5MG and ATP5MGL and DMAC2L and NSF and ATP5F1A and ATP5F1B and ATP5F1C and ATP5F1D and ATP5F1E and ATP5PB and ATP5MC3 and ATP5ME and ATP5PF and ATP5PO and ATP5MF) or (ATP5PD and ATP5MG and ATP5MGL and DMAC2L and NSF and ATP5F1A and ATP5F1B and ATP5F1C and ATP5F1D and ATP5F1E and ATP5PB and ATP5MC3 and ATP5ME and ATP5PF and ATP5PO and ATP5MF) or (ATP5PD and ATP5MG and ATP5MGL and DMAC2L and NSF and ATP5F1A and ATP5F1B and ATP5F1C and ATP5F1D and ATP5F1E and ATP5PB and ATP5MC3 and ATP5ME and ATP5PF and ATP5PO and ATP5MF) or (ATP5PD and ATP5MG and ATP5MGL and DMAC2L and NSF and ATP5F1A and ATP5F1B and ATP5F1C and ATP5F1D and ATP5F1E and ATP5PB and ATP5MC3 and ATP5ME and ATP5PF and ATP5PO and ATP5MF) or (ATP5PD and ATP5MG and ATP5MGL and DMAC2L and NSF and ATP5F1A and ATP5F1B and ATP5F1C and ATP5F1D and ATP5F1E and ATP5PB and ATP5MC3 and ATP5ME and ATP5PF and ATP5PO and ATP5MF) or (ATP5PD and ATP5MG and ATP5MGL and DMAC2L and NSF and ATP5F1A and ATP5F1B and ATP5F1C and ATP5F1D and ATP5F1E and ATP5PB and ATP5MC3 and ATP5ME and ATP5PF and ATP5PO and ATP5MF) or (ATP5PD and ATP5MG and ATP5MGL and DMAC2L and NSF and ATP5F1A and ATP5F1B and ATP5F1C and ATP5F1D and ATP5F1E and ATP5PB and ATP5MC3 and ATP5ME and ATP5PF and ATP5PO and ATP5MF) or (ATP5PD and ATP5MG and ATP5MGL and DMAC2L and NSF and ATP5F1A and ATP5F1B and ATP5F1C and ATP5F1D and ATP5F1E and ATP5PB and ATP5MC3 and ATP5ME and ATP5PF and ATP5PO and ATP5MF) or (ATP5PD and ATP5MG and ATP5MGL and DMAC2L and NSF and ATP5F1A and ATP5F1B and ATP5F1C and ATP5F1D and ATP5F1E and ATP5PB and ATP5MC3 and ATP5ME and ATP5PF and ATP5PO and ATP5MF) or (ATP5PD and ATP5MG and ATP5MGL and DMAC2L and NSF and ATP5F1A and ATP5F1B and ATP5F1C and ATP5F1D and ATP5F1E and ATP5PB and ATP5MC3 and ATP5ME and ATP5PF and ATP5PO and ATP5MF) or (ATP5PD and ATP5MG and ATP5MGL and DMAC2L and NSF and ATP5F1A and ATP5F1B and ATP5F1C and ATP5F1D and ATP5F1E and ATP5PB and ATP5MC3 and ATP5ME and ATP5PF and ATP5PO and ATP5MF) or (ATP5PD and ATP5MG and ATP5MGL and DMAC2L and NSF and ATP5F1A and ATP5F1B and ATP5F1C and ATP5F1D and ATP5F1E and ATP5PB and ATP5MC3 and ATP5ME and ATP5PF and ATP5PO and ATP5MF) or (ATP5PD and ATP5MG and ATP5MGL and DMAC2L and NSF and ATP5F1A and ATP5F1B and ATP5F1C and ATP5F1D and ATP5F1E and ATP5PB and ATP5MC3 and ATP5ME and ATP5PF and ATP5PO and ATP5MF) or (ATP5PD and ATP5MG and ATP5MGL and DMAC2L and NSF and ATP5F1A and ATP5F1B and ATP5F1C and ATP5F1D and ATP5F1E and ATP5PB and ATP5MC3 and ATP5ME and ATP5PF and ATP5PO and ATP5MF) or (ATP5PD and ATP5MG and ATP5MGL and DMAC2L and NSF and ATP5F1A and ATP5F1B and ATP5F1C and ATP5F1D and ATP5F1E and ATP5PB and ATP5MC3 and ATP5ME and ATP5PF and ATP5PO and ATP5MF) or (ATP5PD and ATP5MG and ATP5MGL and DMAC2L and NSF and ATP5F1A and ATP5F1B and ATP5F1C and ATP5F1D and ATP5F1E and ATP5PB and ATP5MC3 and ATP5ME and ATP5PF and ATP5PO and ATP5MF) or (ATP5PD and ATP5MG and ATP5MGL and DMAC2L and NSF and ATP5F1A and ATP5F1B and ATP5F1C and ATP5F1D and ATP5F1E and ATP5PB and ATP5MC3 and ATP5ME and ATP5PF and ATP5PO and ATP5MF) or (ATP5PD and ATP5MG and ATP5MGL and DMAC2L and NSF and ATP5F1A and ATP5F1B and ATP5F1C and ATP5F1D and ATP5F1E and ATP5PB and ATP5MC3 and ATP5ME and ATP5PF and ATP5PO and ATP5MF) or (ATP5PD and ATP5MG and ATP5MGL and DMAC2L and NSF and ATP5F1A and ATP5F1B and ATP5F1C and ATP5F1D and ATP5F1E and ATP5PB and ATP5MC3 and ATP5ME and ATP5PF and ATP5PO and ATP5MF) or (ATP5PD and ATP5MG and ATP5MGL and DMAC2L and NSF and ATP5F1A and ATP5F1B and ATP5F1C and ATP5F1D and ATP5F1E and ATP5PB and ATP5MC3 and ATP5ME and ATP5PF and ATP5PO and ATP5MF) or (ATP5PD and ATP5MG and ATP5MGL and DMAC2L and NSF and ATP5F1A and ATP5F1B and ATP5F1C and ATP5F1D and ATP5F1E and ATP5PB and ATP5MC3 and ATP5ME and ATP5PF and ATP5PO and ATP5MF) or (ATP5PD and ATP5MG and ATP5MGL and DMAC2L and NSF and ATP5F1A and ATP5F1B and ATP5F1C and ATP5F1D and ATP5F1E and ATP5PB and ATP5MC3 and ATP5ME and ATP5PF and ATP5PO and ATP5MF) or (ATP5PD and ATP5MG and ATP5MGL and DMAC2L and NSF and ATP5F1A and ATP5F1B and ATP5F1C and ATP5F1D and ATP5F1E and ATP5PB and ATP5MC3 and ATP5ME and ATP5PF and ATP5PO and ATP5MF) or (ATP5PD and ATP5MG and ATP5MGL

Subsystem: Oxidative Phosphorylation